# Cardiolipin Biosynthesis CL(i-13:0/i-16:0/a-25:0/a-17:0)[rac] (SMP0443946)

Organism: Homo sapiens
Category: Metabolite Pathway / Metabolic

## Summary
Cardiolipin (CL) is an important component of the inner mitochondrial membrane where it constitutes about 20% of the total lipid composition. It is essential for the optimal function of numerous enzymes that are involved in mitochondrial energy metabolism (Wikipedia). Cardiolipin biosynthesis occurs mainly in the mitochondria, but there also exists an alternative synthesis route for CDP-diacylglycerol that takes place in the endoplasmic reticulum. This second route may supplement this pathway. All membrane-localized enzymes are coloured dark green in the image. First, dihydroxyacetone phosphate (or glycerone phosphate) from glycolysis is used by the cytosolic enzyme glycerol-3-phosphate dehydrogenase [NAD(+)] to synthesize sn-glycerol 3-phosphate. Second, the mitochondrial outer membrane enzyme glycerol-3-phosphate acyltransferase esterifies an acyl-group to the sn-1 position of sn-glycerol 3-phosphate to form 1-acyl-sn-glycerol 3-phosphate (lysophosphatidic acid or LPA). Third, the enzyme 1-acyl-sn-glycerol-3-phosphate acyltransferase converts LPA into phosphatidic acid (PA or 1,2-diacyl-sn-glycerol 3-phosphate) by esterifying an acyl-group to the sn-2 position of the glycerol backbone. PA is then transferred to the inner mitochondrial membrane to continue cardiolipin synthesis. Fourth, magnesium-dependent phosphatidate cytidylyltransferase catalyzes the conversion of PA into CDP-diacylglycerol. Fifth, CDP-diacylglycerol--glycerol-3-phosphate 3-phosphatidyltransferase synthesizes phosphatidylglycerophosphate (PGP). Sixth, phosphatidylglycerophosphatase and protein-tyrosine phosphatase dephosphorylates PGP to form phosphatidylglycerol (PG). Last, cardiolipin synthase catalyzes the synthesis of cardiolipin by transferring a phosphatidyl group from a second CDP-diacylglycerol to PG. It requires a divalent metal cation cofactor.

## References
PMID 16678169, PMID 21173190, PMID 22409430, PMID 18238778, PMID 16460752, PMID 24549054, PMID 7772607, PMID 14702039, PMID 17974005